One subsystem of Vibrio cholerae O395 SEED model (ModelSEED/ProjectNotebooks), a genome-scale metabolic model of Vibrio cholerae O395: 5 reactions and 4 genes.

1. 4-amino-5-hydroxymethyl-2-methylpyrimidine synthetase
   H2O + AIR <=> 0.5 O2 + Phosphate + 2 H+ + Glycolaldehyde + Toxopyrimidine  (cytosol)
   Genes: peg.2994

2. ATP:4-amino-5-hydroxymethyl-2-methylpyrimidine 5-phosphotransferase, EC 2.7.1.49
   ATP + Toxopyrimidine <=> ADP + 4-Amino-5-phosphomethyl-2-methylpyrimidine  (cytosol)
   Genes: peg.1652

3. ATP:4-amino-2-methyl-5-phosphomethylpyrimidine phosphotransferase, EC 2.7.4.7
   ATP + 4-Amino-5-phosphomethyl-2-methylpyrimidine <=> ADP + 4-Amino-2-methyl-5-diphosphomethylpyrimidine  (cytosol)
   Genes: peg.1652

4. 2-Methyl-4-amino-5-hydroxymethylpyrimidine-diphosphate:4-methyl-5-, EC 2.5.1.3
   H+ + 4-Methyl-5--2-phosphoethyl-thiazole + 4-Amino-2-methyl-5-diphosphomethylpyrimidine <=> PPi + Thiamine phosphate  (cytosol)
   Genes: peg.2993

5. ATP:thiamin-phosphate phosphotransferase, EC 2.7.4.16
   ATP + Thiamine phosphate <=> ADP + TPP  (cytosol)
   Genes: peg.2469

Genes: peg.2994, peg.1652, peg.2469, peg.2993

Subsystem: Thiamin biosynthesis